One subsystem of AGORA2 Campylobacter fetus subsp fetus 006A 0073, a genome-scale metabolic model of Campylobacter fetus subsp fetus 006A 0073, version 2.01: 8 reactions and 10 genes.

- Acetyl-CoA + Carboxybiotin-carboxyl-carrier protein → Holocarboxylase (biotin covalent bound to Lys residue of apoC) + Malonyl-CoA in the cytosol. Acetyl-CoA:carbon-dioxide ligase (ADP-forming) (EC 6.4.1.2), encoded by AVZ35_RS08755 and AVZ35_RS06360. MetaNetX MNXR48676.
- Acetate + ATP ⇌ Acetyl phosphate + ADP in the cytosol. acetate kinase (EC 2.7.2.1), encoded by AVZ35_RS06920. MetaNetX MNXR390.
- Acetyl-CoA + hydrogenphosphate ⇌ Acetyl phosphate + Coenzyme A in the cytosol. phosphotransacetylase (EC 2.3.1.8), encoded by AVZ35_RS06915. MetaNetX MNXR4502.
- D-Glyceraldehyde + proton + Nicotinamide adenine dinucleotide - reduced ⇌ Glycerol + Nicotinamide adenine dinucleotide in the cytosol. alcohol dehydrogenase (glycerol) (EC 1.1.1.1), encoded by AVZ35_RS00560. MetaNetX MNXR68334.
- butanol + Nicotinamide adenine dinucleotide ⇌ Butanal + proton + Nicotinamide adenine dinucleotide - reduced in the cytosol. alcohol dehydrogenase (butanol) (EC 1.1.1.-), encoded by (AVZ35_RS06490 or AVZ35_RS08425) and unknown gene. MetaNetX MNXR15352.
- Water + (R)-S-lactoylglutathionate(1-) → Reduced glutathione + proton + D-lactate in the cytosol. Hydroxyacylglutathione Hydrolase (EC 3.1.2.6), encoded by AVZ35_RS07250. Rhea 25248; KEGG R01736; MetaNetX MNXR100353.
- L-malate + Nicotinamide adenine dinucleotide phosphate → Carbon dioxide + Nicotinamide adenine dinucleotide phosphate - reduced + Pyruvate in the cytosol. Malic Enzyme (NADP) (EC 1.1.1.40), encoded by AVZ35_RS01125. Rhea 18256; KEGG R00216; MetaNetX MNXR101443.
- Acetyl-CoA + Carbon dioxide + Reduced ferredoxin ⇌ Coenzyme A + Oxidized ferredoxin + proton + Pyruvate in the cytosol. Pyruvate-flavodoxin oxidoreductase (EC 1.2.7.-) (EC 1.2.7.1), encoded by AVZ35_RS00180. MetaNetX MNXR84837.

Genes: AVZ35_RS08755, AVZ35_RS06360, AVZ35_RS06920, AVZ35_RS00560, AVZ35_RS06490, AVZ35_RS08425, AVZ35_RS07250, AVZ35_RS01125, AVZ35_RS00180, AVZ35_RS06915

Subsystem: Pyruvate metabolism